One subsystem of 511145.12.PATRIC.KEGGprot.bhi (csbl/cdifficile_diet_interactions), a genome-scale metabolic model of an organism or community that the file does not name: 28 reactions and 41 genes.
The model file names no subsystems; reactions are grouped by the subsystem or pathway that their identifiers have in BiGG, VMH, KEGG or MetaCyc, so a group may be only a fragment of its pathway.
Gene identifiers with a prefix, such as kox:KOX_25840, appear to be sequence matches in KEGG and can belong to other species.

reaction | equation | compartment | EC | gene rule | PMID
D-Mannonate:NAD+ 5-oxidoreductase | D-Mannonate + NAD <=> D-Fructuronate + NADH + H+ | cytosol | 1.1.1.57 | kox:KOX_25840 or eco:b4323 or ecd:ECDH10B_1673 | -
D-glucuronate aldose-ketose-isomerase | beta-D-Glucuronic acid <=> D-Fructuronate | cytosol | 5.3.1.12 | eco:b3092 | -
GALU | UTP + Glucose-1-phosphate <=> PPi + UDP-glucose | cytosol | 2.7.7.9 | eco:b1236 or eco:b2042 | -
2,3-cis-polyol(DPN) dehydrogenase (C3-5) | Xylitol + NAD <=> D-Lyxulose + NADH + H+ | cytosol | 1.1.1.9 | hals:D7D81_07000 or ruk:A4V00_07335 or ecd:ECDH10B_1912 | -
Xylulokinase | ATP + D-Lyxulose <=> ADP + H+ + D-Xylulose5-phosphate | cytosol | 2.7.1.17 | emx:FKV68_32115 or pmad:BAY61_05295 or eco:b3564 | -
L-ribulose-5-phosphate 4-epimerase | L-ribulose-5-phosphate <=> D-Xylulose5-phosphate | cytosol | 5.1.3.4 | eco:b0061 or eco:b3583 or eco:b4198 | -
D-xylose aldose-ketose-isomerase | alpha-D-Xylose <=> D-Lyxulose | cytosol | 5.3.1.5 | eco:b3565 | -
D-arabinitol:NAD 4-oxidoreductase | D-Lyxitol + NAD <=> NADH + H+ + D-Lyxulose | cytosol | 1.1.1.11 | psts:E05_23030 | -
D-Xylonate hydro-lyase | D-Xylonate => 2-Dehydro-3-deoxy-D-xylonate + H2O | cytosol | 4.2.1.82 | eco:b0269 or eco:b4297 | -
2-Dehydro-3-Deoxy-D-Pentonate Glycolaldehyde-Lyase (Pyruvate-Forming) | 2-Dehydro-3-deoxy-D-xylonate <=> Pyruvate + Glycolaldehyde | cytosol | 4.1.2.28 | eco:b4298 or eco:b0268 | -
L-Xylulose 1-Phosphate Glycolaldehyde-Lyase (Glycerone-Phosphate-Forming) | L-Xylulose 1-phosphate <=> Glycerone-phosphate + Glycolaldehyde | cytosol | 4.1.2.19 | eco:b3902 | -
3-Dehydro-L-gulonate:NAD+ 2-oxidoreductase | 3-Dehydro-L-gulonate + NAD <=> 2,3-Dioxo-L-gulonate + NADH + H+ | cytosol | 1.1.1.130 | eco:b3575 | -
3-Dehydro-L-gulonate:NADP+ 2-oxidoreductase | NADP + 3-Dehydro-L-gulonate <=> NADPH + H+ + 2,3-Dioxo-L-gulonate | cytosol | 1.1.1.130 | eco:b3575 | -
D-mannonate hydro-lyase | D-Mannonate => 2-keto-3-deoxygluconate + H2O | cytosol | 4.2.1.8 | csz:CSSP291_08550 or eco:b1581 or eco:b4322 | -
2-Dehydro-3-deoxy-D-gluconate:NAD+ 5-oxidoreductase | NAD + 2-keto-3-deoxygluconate <=> 2,5-Diketo-3-deoxy-D-gluconate + NADH + H+ | cytosol | 1.1.1.125, 1.1.1.127 | oih:OB2814 or eco:b2842 or klw:DA718_05820 | -
5-Dehydro-4-deoxy-D-glucuronate ketol-isomerase | 5-Dehydro-4-deoxy-D-glucuronate <=> 2,5-Diketo-3-deoxy-D-gluconate | cytosol | 5.3.1.17 | eco:b2843 | -
beta-D-glucuronoside glucuronosohydrolase | Glucuronide + H2O <=> Alcohol + beta-D-Glucuronic acid | cytosol | 3.2.1.31 | eco:b1617 | -
ATP:3-dehydro-L-gulonate 6-phosphotransferase | ATP + 3-Dehydro-L-gulonate <=> ADP + H+ + 3-keto-L-gulonate-6-phosphate | cytosol | 2.7.1.53 | eco:b3580 | -
3-dehydro-L-gulonate-6-phosphate carboxy-lyase | 3-keto-L-gulonate-6-phosphate + H+ => L-Xylulose 5-phosphate + CO2 | cytosol | 4.1.1.85 | eco:b4196 or eco:b3581 | -
Ribulose Phosphate 3 Epimerase | L-ribulose-5-phosphate <=> L-Xylulose 5-phosphate | cytosol | 5.-.-.-, 5.1.3.1, 5.1.3.22 | eco:b3582 or eco:b4197 | -
ATP:L-xylulose 5-phosphotransferase | L-Lyxulose + ATP <=> L-Xylulose 5-phosphate + ADP + H+ | cytosol | 2.7.1.53 | eco:b3580 | -
L-Arabinose aldose-ketose-isomerase | alpha-L-Arabinose <=> L-Ribulose | cytosol | 5.3.1.4 | eco:b0062 | -
ATP:L-ribulose 5-phosphotransferase | ATP + L-Ribulose <=> L-ribulose-5-phosphate + ADP + H+ | cytosol | 2.7.1.16 | eco:b0063 | -
D-Altronate Hydro-Lyase (2-Dehydro-3-Deoxy-D-Gluconate-Forming) | D-Altronate => H2O + 2-keto-3-deoxygluconate | cytosol | 4.2.1.7 | eco:b3091 | -
Atp:L-Xylulose 1-Phosphotransferase | ATP + L-Lyxulose <=> L-Xylulose 1-phosphate + ADP + H+ | cytosol | 2.7.1.5 | eco:b3904 | -
D-Galacturonate aldose-ketose-isomerase | galacturonate <=> D-Tagaturonate | cytosol | 5.3.1.12 | eco:b3092 | -
D-Altronate:NAD+ 3-oxidoreductase | NAD + D-Altronate <=> NADH + H+ + D-Tagaturonate | cytosol | 1.1.1.58 | eco:b1521 | -
ATP:D-ribulose 5-phosphotransferase | alpha-D-Ribulose + ATP <=> ADP + H+ + D-Ribulose5-phosphate | cytosol | 2.7.1.16 | eco:b0063 | -

Genes: kox:KOX_25840, eco:b4323, ecd:ECDH10B_1673, eco:b1236, eco:b2042, hals:D7D81_07000, ruk:A4V00_07335, ecd:ECDH10B_1912, eco:b4196, eco:b3581, eco:b0269, eco:b4297, eco:b3575, csz:CSSP291_08550, eco:b1581, eco:b4322, oih:OB2814, eco:b2842, klw:DA718_05820, eco:b2843, emx:FKV68_32115, pmad:BAY61_05295, eco:b3564, eco:b0061, eco:b3583, eco:b4198, eco:b3582, eco:b4197, eco:b1617, eco:b3580, eco:b3565, eco:b0062, eco:b3091, psts:E05_23030, eco:b3904, eco:b3092, eco:b4298, eco:b0268, eco:b1521, eco:b0063, eco:b3902

Subsystem: Pentose and glucuronate interconversions